Pyrimidine synthesis in Enterococcus faecalis B2867
Subsystem of AGORA2 Enterococcus faecalis B2867, a genome-scale metabolic model of Enterococcus faecalis B2867, version 2.01. It holds 22 reactions and 15 genes.

1. Carbamoyl-Phosphate Synthase (Glutamine-Hydrolysing) (CBPS), EC 6.3.5.5
   2 ATP + L-glutamine + H2O + Bicarbonate → 2 ADP + Carbamoyl phosphate + L-glutamate + 2 H+ + phosphate  (cytosol)
   Genes: 1157393.3.1738_1.peg or 1157393.3.1739_4.peg
   Rhea 18636; KEGG R00575; MetaNetX MNXR96485

2. aspartate carbamoyltransferase (ASPCT), EC 2.1.3.2
   L-aspartate + Carbamoyl phosphate → N-Carbamoyl-L-aspartate + H+ + phosphate  (cytosol)
   Genes: 1157393.3.1741_5.peg
   Rhea 20016; KEGG R01397; MetaNetX MNXR96080

3. Dihydroorotase (DHORTS), EC 3.5.2.3
   (S)-dihydroorotate + H2O ⇌ N-Carbamoyl-L-aspartate + H+  (cytosol)
   Genes: 1157393.3.1740_6.peg
   Rhea 24299; KEGG R01993; MetaNetX MNXR97428

4. CTP Synthase (Glutamine) (CTPS2), EC 6.3.4.2
   ATP + L-glutamine + H2O + UTP → ADP + CTP + L-glutamate + 2 H+ + phosphate  (cytosol)
   Genes: 1157393.3.1192_19.peg
   Rhea 26429; KEGG R00573; MetaNetX MNXR96945

5. Fumarate dependent DHORD (DHORDfum), EC 1.3.98.1
   (S)-dihydroorotate + Fumarate → Orotate + Succinate  (cytosol)
   Genes: 1157393.3.277_9.peg

6. Orotidine-5-phosphate pyrophosphate phosphoribosyltransferase (OROTPT), EC 2.4.2.10
   Orotate + 5-Phospho-alpha-D-ribose 1-diphosphate → Orotidine 5-phosphate + Diphosphate  (cytosol)
   Genes: 1157393.3.1734_13.peg
   MetaNetX MNXR69599

7. Orotidine-5-Phosphate Decarboxylase (OMPDC), EC 4.1.1.23
   H+ + Orotidine 5-phosphate → CO2 + UMP  (cytosol)
   Genes: 1157393.3.1735_14.peg
   Rhea 11599; KEGG R00965; MetaNetX MNXR102190

8. Uridine Kinase (ATP:Uridine) (URIK1), EC 2.7.1.213, 2.7.1.48
   ATP + Uridine → ADP + H+ + UMP  (cytosol)
   Genes: SOS_RS06015
   KEGG R00964; MetaNetX MNXR105162

9. cytidine kinase (dCTP:Cytidine) (URIK10), EC 2.7.1.48
   Cytidine + dCTP → CMP + dCDP + H+  (cytosol)
   Genes: SOS_RS06015
   MetaNetX MNXR73903

10. cytidine kinase (dUTP:Cytidine) (URIK11), EC 2.7.1.48
   Cytidine + dUTP → CMP + dUDP + H+  (cytosol)
   Genes: SOS_RS06015
   MetaNetX MNXR73904

11. cytidine kinase (dATP:Cytidine) (URIK12), EC 2.7.1.48
   Cytidine + dATP → CMP + dADP + H+  (cytosol)
   Genes: SOS_RS06015
   MetaNetX MNXR59265

12. cytidine kinase (dGTP:Cytidine) (URIK13), EC 2.7.1.48
   Cytidine + dGTP → CMP + dGDP + H+  (cytosol)
   Genes: SOS_RS06015
   MetaNetX MNXR73843

13. cytidine kinase (dTTP:Cytidine) (URIK14), EC 2.7.1.48
   Cytidine + dTTP → CMP + dTDP + H+  (cytosol)
   Genes: SOS_RS06015
   MetaNetX MNXR73844

14. uridine kinase (GTP:Uridine) (URIK2), EC 2.7.1.48
   GTP + Uridine → GDP + H+ + UMP  (cytosol)
   Genes: SOS_RS06015
   KEGG R00968; MetaNetX MNXR105163

15. uridine kinase (ITP:Uridine) (URIK3), EC 2.7.1.48
   ITP(3-) + Uridine → H+ + IDP(3-) + UMP  (cytosol)
   Genes: SOS_RS06015
   KEGG R00970; MetaNetX MNXR105164

16. uridine kinase (UTP:Uridine) (URIK4), EC 2.7.1.48
   Uridine + UTP → H+ + UDP + UMP  (cytosol)
   Genes: SOS_RS06015
   MetaNetX MNXR73712

17. uridine kinase (dCTP:Uridine) (URIK5), EC 2.7.1.48
   dCTP + Uridine → dCDP + H+ + UMP  (cytosol)
   Genes: SOS_RS06015
   MetaNetX MNXR73895

18. uridine kinase (dUTP:Uridine) (URIK6), EC 2.7.1.48
   dUTP + Uridine → dUDP + H+ + UMP  (cytosol)
   Genes: SOS_RS06015
   MetaNetX MNXR73896

19. uridine kinase (dATP:Uridine) (URIK7), EC 2.7.1.48
   dATP + Uridine → dADP + H+ + UMP  (cytosol)
   Genes: SOS_RS06015
   MetaNetX MNXR59266

20. uridine kinase (dGTP:Uridine) (URIK8), EC 2.7.1.48
   dGTP + Uridine → dGDP + H+ + UMP  (cytosol)
   Genes: SOS_RS06015
   MetaNetX MNXR73814

21. uridine kinase (dTTP:Uridine) (URIK9), EC 2.7.1.48
   dTTP + Uridine → dTDP + H+ + UMP  (cytosol)
   Genes: SOS_RS06015
   MetaNetX MNXR73845

22. yUMP synthetase (YUMPS), EC 4.2.1.70
   alpha-D-Ribose 5-phosphate + uracil ⇌ H2O + Pseudouridine 5-phosphate  (cytosol)
   Genes: ((SOS_RS16685 or SOS_RS19310) and SOS_RS08340) or (SOS_RS10410 and SOS_RS09545 and SOS_RS05285 and unknown genes
   MetaNetX MNXR70083